Pathway: Sulfur metabolism - Rheinheimera sp. F8
KEGG pathway rhei00920
Organism: Rheinheimera sp. F8 (Prokaryotes > Bacteria > other Gammaproteobacteria > Rheinheimera)
Derived from the reference map by orthology, which does not show that the pathway is active here.
Class: Metabolism > Energy metabolism

Assimilatory sulfate reduction, sulfate => H2S (module M00176, complete in this genome):
1) Sulfate <=> Adenylyl sulfate. ATP + Sulfate <=> Diphosphate + Adenylyl sulfate (R00529, EC 2.7.7.4). Catalysed by sulfate adenylyltransferase subunit 1: ATY27_03180; sulfate adenylyltransferase subunit 2: ATY27_03175.
2) Adenylyl sulfate => 3'-Phosphoadenylyl sulfate. ATP + Adenylyl sulfate <=> ADP + 3'-Phosphoadenylyl sulfate (R00509, EC 2.7.1.25). Catalysed by adenylylsulfate kinase: ATY27_03185.
3) 3'-Phosphoadenylyl sulfate => Sulfite. Thioredoxin + 3'-Phosphoadenylyl sulfate <=> Thioredoxin disulfide + Sulfite + Adenosine 3',5'-bisphosphate (R02021, EC 1.8.4.8). Catalysed by phosphoadenosine phosphosulfate reductase: ATY27_03100.
4) Sulfite <=> Hydrogen sulfide. Hydrogen sulfide + 3 NADP+ + 3 H2O <=> Sulfite + 3 NADPH + 3 H+ (R00858, EC 1.8.1.2). Catalysed by sulfite reductase (NADPH) flavoprotein alpha-component: ATY27_03090; sulfite reductase (NADPH) hemoprotein beta-component: ATY27_03095.

Cysteine biosynthesis, serine => cysteine (module M00021, complete in this genome):
1) L-Serine => O-Acetyl-L-serine. L-Serine + Acetyl-CoA <=> O-Acetyl-L-serine + CoA (R00586, EC 2.3.1.30). Catalysed by serine O-acetyltransferase: ATY27_15720, ATY27_16820.
2) O-Acetyl-L-serine + Hydrogen sulfide => L-Cysteine. O-Acetyl-L-serine + Hydrogen sulfide <=> L-Cysteine + Acetate (R00897, EC 2.5.1.47). Catalysed by cysteine synthase: ATY27_13290.

Further reactions:
* 3'-Phosphoadenylyl sulfate => Adenylyl sulfate. 3'-Phosphoadenylyl sulfate + H2O <=> Adenylyl sulfate + Orthophosphate (R00508, EC 3.1.3.7). Catalysed by 3'(2'), 5'-bisphosphate nucleotidase: ATY27_03190.
* O-Succinyl-L-homoserine + Hydrogen sulfide => Succinate + L-Homocysteine. O-Succinyl-L-homoserine + Hydrogen sulfide <=> L-Homocysteine + Succinate (R01288, EC 2.5.1.48). Catalysed by cystathionine gamma-synthase: ATY27_07145, ATY27_17715.
* Thiosulfate => Sulfite. Thiosulfate + Cyanide ion <=> Sulfite + Thiocyanate (R01931, EC 2.8.1.1). Catalysed by thiosulfate sulfurtransferase: ATY27_07705.
* L-Homoserine => O-Succinyl-L-homoserine. Succinyl-CoA + L-Homoserine <=> CoA + O-Succinyl-L-homoserine (R01777, EC 2.3.1.46). Catalysed by homoserine O-acetyltransferase/O-succinyltransferase: ATY27_06380, ATY27_18480; homoserine O-succinyltransferase/O-acetyltransferase: ATY27_15865.

Modules complete in this genome:
* Cysteine biosynthesis, serine => cysteine (M00021)
* Assimilatory sulfate reduction, sulfate => H2S (M00176)
